Pyrimidine metabolism in Heyndrickxia coagulans
Subsystem of 1398.0 (lanl/friendlyNets), a genome-scale metabolic model of Heyndrickxia coagulans. It holds 61 reactions and 39 genes.
The model file names no subsystems; reactions are grouped by the subsystem or pathway that their identifiers have in BiGG, VMH, KEGG or MetaCyc, so a group may be only a fragment of its pathway.

1. ATP:CMP phosphotransferase, EC 2.7.4.14, 2.7.4.25
   ATP + CMP + H+ <-> ADP + CDP  (cytosol)
   Genes: QJE33230.1

2. 2'-Deoxycytidine diphosphate:oxidized-thioredoxin 2'-oxidoreductase, EC 1.17.4.1
   CDP + trdrd -> H2O + dCDP + trdox  (cytosol)
   Genes: QJE31754.1 or QJE31756.1

3. ATP:dCDP phosphotransferase, EC 2.7.4.6
   dCDP + ATP <-> dCTP + ADP  (cytosol)
   Genes: QJE33244.1

4. dCTP:cytidine 5'-phosphotransferase, EC 2.7.1.48
   Cytidine + dCTP <-> CMP + H+ + dCDP  (cytosol)
   Genes: QJE33015.1

5. ATP:dCMP phosphotransferase, EC 2.7.4.14, 2.7.4.25
   dCMP + ATP + H+ <-> ADP + dCDP  (cytosol)
   Genes: QJE33230.1

6. dCTP:uridine 5'-phosphotransferase, EC 2.7.1.48
   Uridine + dCTP <-> H+ + UMP + dCDP  (cytosol)
   Genes: QJE33015.1

7. dATP:uridine 5'-phosphotransferase, EC 2.7.1.48
   dATP + Uridine <-> dADP + H+ + UMP  (cytosol)
   Genes: QJE33015.1

8. dGTP:uridine 5'-phosphotransferase, EC 2.7.1.48
   dGTP + Uridine <-> H+ + UMP + dGDP  (cytosol)
   Genes: QJE33015.1

9. ATP:UMP phosphotransferase, EC 2.7.4.14, 2.7.4.22, 2.7.4.4
   ATP + H+ + UMP <-> ADP + UDP  (cytosol)
   Genes: QJE33601.1

10. dUTP:uridine 5'-phosphotransferase, EC 2.7.1.48
   Uridine + dUTP <-> H+ + UMP + dUDP  (cytosol)
   Genes: QJE33015.1

11. ITP:uridine 5'-phosphotransferase, EC 2.7.1.48
   ITP + Uridine <-> H+ + IDP + UMP  (cytosol)
   Genes: QJE33015.1

12. ITP:cytidine 5'-phosphotransferase, EC 2.7.1.48
   ITP + Cytidine <-> IDP + CMP + H+  (cytosol)
   Genes: QJE33015.1

13. dUTP:cytidine 5'-phosphotransferase, EC 2.7.1.48
   dUTP + Cytidine <-> dUDP + CMP + H+  (cytosol)
   Genes: QJE33015.1

14. ATP:dUDP phosphotransferase, EC 2.7.4.6
   ATP + dUDP <-> ADP + dUTP  (cytosol)
   Genes: QJE33244.1

15. dUTP nucleotidohydrolase, EC 3.6.1.19, 3.6.1.23
   H2O + dUTP -> PPi + 2 H+ + dUMP  (cytosol)
   Genes: QJE32883.1

16. ATP:dUMP phosphotransferase, EC 2.7.4.4, 2.7.4.9
   ATP + H+ + dUMP <-> ADP + dUDP  (cytosol)
   Genes: QJE32005.1

17. 5,10-Methylenetetrahydrofolate:dUMP C-methyltransferase, EC 2.1.1.45
   5-10-Methylenetetrahydrofolate + dUMP -> dTMP + Dihydrofolate  (cytosol)
   Genes: QJE33524.1

18. ATP:dTMP phosphotransferase, EC 2.7.4.12, 2.7.4.13, 2.7.4.9
   ATP + H+ + dTMP <-> ADP + dTDP  (cytosol)
   Genes: QJE32005.1

19. ATP:dTDP phosphotransferase, EC 2.7.4.6
   ATP + dTDP <-> ADP + TTP  (cytosol)
   Genes: QJE33244.1

20. dTTP:uridine 5'-phosphotransferase, EC 2.7.1.48
   Uridine + TTP -> H+ + UMP + dTDP  (cytosol)
   Genes: QJE33015.1

21. dTTP:cytidine 5'-phosphotransferase, EC 2.7.1.48
   TTP + Cytidine -> CMP + H+ + dTDP  (cytosol)
   Genes: QJE33015.1

22. dGTP:cytidine 5'-phosphotransferase, EC 2.7.1.48
   dGTP + Cytidine <-> CMP + H+ + dGDP  (cytosol)
   Genes: QJE33015.1

23. dATP:cytidine 5'-phosphotransferase, EC 2.7.1.48
   dATP + Cytidine <-> CMP + H+ + dADP  (cytosol)
   Genes: QJE33015.1

24. NADPH:oxidized-thioredoxin oxidoreductase, EC 1.6.4.5, 1.8.1.9
   NADPH + H+ + trdox <-> NADP + trdrd  (cytosol)
   Genes: QJE31744.1 or QJE33225.1 or QJE32407.1 or QJE32690.1 or QJE33457.1 or QJE31343.1

25. 2'-Deoxyuridine 5'-triphosphate:oxydized-thioredoxin 2'-oxidoreductase, EC 1.17.4.2
   trdrd + CTP -> trdox + H2O + dCTP  (cytosol)
   Genes: QJE32370.1

26. 2'-Deoxyuridine 5'-triphosphate:oxydized-thioredoxin 2'-oxidoreductase, EC 1.17.4.2
   UTP + trdrd -> H2O + dUTP + trdox  (cytosol)
   Genes: QJE32370.1

27. 2'-Deoxyuridine 5'-diphosphate:oxidized-thioredoxin 2'-oxidoreductase, EC 1.17.4.1
   UDP + trdrd -> H2O + dUDP + trdox  (cytosol)
   Genes: QJE31754.1 or QJE31756.1

28. ATP:CDP phosphotransferase, EC 2.7.4.6
   ATP + CDP <-> ADP + CTP  (cytosol)
   Genes: QJE33244.1

29. CTP diphosphohydrolase (diphosphate-forming), EC 3.6.1.-, 3.6.1.65, 3.6.1.8
   H2O + CTP -> PPi + CMP + 2 H+  (cytosol)
   Genes: QJE31979.1

30. ATP:2'-deoxy-5-hydroxymethylcytidine-5'-diphosphate phosphotransferase, EC 2.7.4.6
   2'-Deoxy-5-hydroxymethylcytidine-5'-diphosphate + ATP -> 2'-Deoxy-5-hydroxymethylcytidine-5'-triphosphate + ADP  (cytosol)
   Genes: QJE33244.1

31. (S)-Dihydroorotate amidohydrolase, EC 3.5.2.3
   S-Dihydroorotate + H2O <-> N-Carbamoyl-L-aspartate + H+  (cytosol)
   Genes: QJE34008.1

32. GTP:cytidine 5'-phosphotransferase, EC 2.7.1.-, 2.7.1.48
   GTP + Cytidine -> GDP + CMP + H+  (cytosol)
   Genes: QJE33015.1

33. 2',3'-Cyclic CMP 3'-nucleotidohydrolase, EC 3.1.4.16
   2',3'-Cyclic CMP + H2O -> 3'-CMP + H+  (cytosol)
   Genes: QJE31565.1

34. thymidine:phosphate deoxy-alpha-D-ribosyltransferase, EC 2.4.2.2, 2.4.2.4
   Thymidine + Phosphate <-> Thymine + deoxyribose-1-phosphate  (cytosol)
   Genes: QJE32339.1

35. deoxyuridine:orthophosphate 2-deoxy-D-ribosyltransferase, EC 2.4.2.1, 2.4.2.23, 2.4.2.3
   Phosphate + Deoxyuridine <-> Uracil + deoxyribose-1-phosphate  (cytosol)
   Genes: QJE32339.1 or QJE32336.1

36. UMP:diphosphate phospho-alpha-D-ribosyltransferase, EC 2.4.2.9
   Uracil + PRPP -> PPi + H+ + UMP  (cytosol)
   Genes: QJE33702.1 and QJE32156.1

37. Uridine:phosphate alpha-D-ribosyltransferase, EC 2.4.2.2, 2.4.2.3
   Phosphate + Uridine <-> Uracil + Ribose 1-phosphate  (cytosol)
   Genes: QJE32339.1

38. Cytidine:orthophosphate alpha-D-ribosyltransferase, EC 2.4.2.2
   Phosphate + Cytidine <-> Cytosine + Ribose 1-phosphate  (cytosol)
   Genes: QJE32339.1

39. 2',3'-Cyclic UMP 3'-nucleotidohydrolase, EC 3.1.4.16
   2',3'-Cyclic UMP + H2O -> 3'-UMP + H+  (cytosol)
   Genes: QJE31565.1

40. P1,P4-bis(5'-uridyl)-tetraphosphate uridylohydrolase, EC 3.6.1.17
   UppppU + H2O -> UTP + H+ + UMP  (cytosol)
   Genes: QJE31231.1

41. Uridine triphosphate pyrophosphohydrolase, EC 3.6.1.19, 3.6.1.8
   H2O + UTP -> PPi + 2 H+ + UMP  (cytosol)
   Genes: QJE31979.1

42. UTP:uridine 5'-phosphotransferase, EC 2.7.1.48
   UTP + Uridine -> UDP + H+ + UMP  (cytosol)
   Genes: QJE33015.1

43. UTP:L-glutamine amido-ligase (ADP-forming), EC 6.3.4.2
   H2O + ATP + L-Glutamine + UTP -> ADP + Phosphate + L-Glutamate + CTP + 2 H+  (cytosol)
   Genes: QJE32132.1

44. UTP:ammonia ligase(ADP-forming), EC 6.3.4.2
   ATP + NH3 + UTP -> ADP + Phosphate + CTP + 2 H+  (cytosol)
   Genes: QJE32132.1

45. UTP:cytidine 5'-phosphotransferase, EC 2.7.1.48
   UTP + Cytidine -> UDP + CMP + H+  (cytosol)
   Genes: QJE33015.1

46. ATP:UDP phosphotransferase, EC 2.7.4.6
   ATP + UDP <-> ADP + UTP  (cytosol)
   Genes: QJE33244.1

47. hydrogen-carbonate:L-glutamine amido-ligase (ADP-forming, carbamate-phosphorylating), EC 6.3.5.5
   H2O + 2 ATP + L-Glutamine + H2CO3 -> 2 ADP + Phosphate + L-Glutamate + 2 H+ + Carbamoylphosphate  (cytosol)
   Genes: (QJE33700.1 or QJE33321.1) and (QJE33320.1 or QJE34007.1)

48. Carbamoyl-phosphate:L-aspartate carbamoyltransferase, EC 2.1.3.2
   L-Aspartate + Carbamoylphosphate -> Phosphate + H+ + N-Carbamoyl-L-aspartate  (cytosol)
   Genes: QJE33701.1

49. ATP:cytidine 5'-phosphotransferase, EC 2.7.1.-, 2.7.1.213, 2.7.1.48
   ATP + Cytidine -> ADP + CMP + H+  (cytosol)
   Genes: QJE33015.1

50. (S)-dihydroorotate:NAD+ oxidoreductase, EC 1.3.1.14, 1.3.3.2
   NAD + S-Dihydroorotate <-> NADH + H+ + Orotate  (cytosol)
   Genes: QJE33698.1 or QJE33699.1

51. Orotidine-5'-phosphate:diphosphate phospho-alpha-D-ribosyl-transferase, EC 2.4.2.10
   Orotate + PRPP -> PPi + H+ + Orotidylic acid  (cytosol)
   Genes: QJE33696.1

52. orotidine-5'-phosphate carboxy-lyase (UMP-forming), EC 4.1.1.23
   Orotidylic acid + H+ -> UMP + CO2  (cytosol)
   Genes: QJE33697.1

53. ATP:thymidine 5'-phosphotransferase, EC 2.7.1.21
   ATP + Thymidine -> dTMP + ADP + H+  (cytosol)
   Genes: QJE32144.1

54. Cytidine aminohydrolase, EC 3.5.4.5
   H2O + H+ + Cytidine -> NH3 + Uridine  (cytosol)
   Genes: QJE32341.1

55. GTP:uridine 5'-phosphotransferase, EC 2.7.1.48
   GTP + Uridine -> GDP + H+ + UMP  (cytosol)
   Genes: QJE33015.1

56. ATP:uridine 5'-phosphotransferase, EC 2.7.1.48
   ATP + Uridine -> ADP + H+ + UMP  (cytosol)
   Genes: QJE33015.1

57. 2'-Deoxycytidine 5'-monophosphate phosphohydrolase, EC 3.1.3.-, 3.1.3.5
   H2O + dCMP -> Deoxycytidine + Phosphate  (cytosol)
   Genes: QJE31362.1

58. ATP:deoxycitidine 5'-phosphotransferase, EC 2.7.1.145, 2.7.1.74
   ATP + Deoxycytidine -> ADP + H+ + dCMP  (cytosol)
   Genes: QJE31954.1

59. dCMP aminohydrolase, EC 3.5.4.12
   H2O + H+ + dCMP -> dUMP + NH3  (cytosol)
   Genes: QJE33049.1

60. Deoxycytidine aminohydrolase, EC 3.5.4.14, 3.5.4.5
   H2O + H+ + Deoxycytidine -> NH3 + Deoxyuridine  (cytosol)
   Genes: QJE32341.1

61. ATP:deoxyuridine 5'-phosphotransferase, EC 2.7.1.21
   Deoxyuridine + ATP -> ADP + H+ + dUMP  (cytosol)
   Genes: QJE32144.1